# O-Antigen nucleotide sugar biosynthesis - Actinoplanes sp. SE50/110
KEGG pathway ase00541
Organism: Actinoplanes sp. SE50/110 (Prokaryotes > Bacteria > Actinomycetota > Actinoplanes)
Genes are placed on KEGG's reference pathway by orthology. The organism may not use every step.
Class: Metabolism > Glycan biosynthesis and metabolism

dTDP-L-Rha biosynthesis, Glc-1P => dTDP-L-Rha (module M00793, complete in this genome):
(1) D-Glucose 1-phosphate => dTDP-glucose. dTTP + D-Glucose 1-phosphate <=> Diphosphate + dTDP-glucose (R02328, EC 2.7.7.24). Catalysed by glucose-1-phosphate thymidylyltransferase: ACPL_3097, acbA (ACPL_3682).
(2) dTDP-glucose => dTDP-4-oxo-6-deoxy-D-glucose. dTDP-glucose <=> dTDP-4-oxo-6-deoxy-D-glucose + H2O (R06513, EC 4.2.1.46). Catalysed by dTDP-glucose 4,6-dehydratase: rmlB (ACPL_3096), acbB (ACPL_3681).
(3) dTDP-4-oxo-6-deoxy-D-glucose <=> dTDP-4-dehydro-beta-L-rhamnose (R06514, EC 5.1.3.13). Catalysed by dTDP-4-dehydrorhamnose 3,5-epimerase: rmlC (ACPL_3098).
(4) dTDP-4-dehydro-beta-L-rhamnose => dTDP-L-rhamnose. dTDP-L-rhamnose + NADP+ <=> dTDP-4-dehydro-beta-L-rhamnose + NADPH + H+ (R02777, EC 1.1.1.133). Catalysed by dTDP-4-dehydrorhamnose reductase: rmlD (ACPL_3095), ACPL_3183, ACPL_4291.

Further reactions:
UDP-glucose => UDP-glucuronate. UDP-glucose + H2O + 2 NAD+ <=> UDP-glucuronate + 2 NADH + 2 H+ (R00286, EC 1.1.1.22). Catalysed by UDPglucose 6-dehydrogenase: ugd (ACPL_2581), udgA (ACPL_3100).
D-glycero-beta-D-manno-Heptose 7-phosphate => D-glycero-beta-D-manno-Heptose 1,7-bisphosphate. ATP + D-glycero-beta-D-manno-Heptose 7-phosphate <=> ADP + D-glycero-beta-D-manno-Heptose 1,7-bisphosphate (R05646, EC 2.7.1.167). Catalysed by D-beta-D-heptose 7-phosphate kinase / D-beta-D-heptose 1-phosphate adenosyltransferase: rfaE (ACPL_2649).
D-glycero-beta-D-manno-Heptose 1-phosphate => ADP-D-glycero-beta-D-manno-heptose. ATP + D-glycero-beta-D-manno-Heptose 1-phosphate <=> Diphosphate + ADP-D-glycero-beta-D-manno-heptose (R05644, EC 2.7.7.70). Catalysed by D-beta-D-heptose 7-phosphate kinase / D-beta-D-heptose 1-phosphate adenosyltransferase: rfaE.
CDP-3,6-dideoxy-D-glucose <=> CDP-3,6-dideoxy-D-mannose (R04266, EC 5.1.3.10). Catalysed by CDP-paratose 2-epimerase: ACPL_6844.
UDP-N-acetyl-alpha-D-glucosamine => UDP-N-acetyl-2-amino-2-deoxy-D-glucuronate. UDP-N-acetyl-alpha-D-glucosamine + 2 NAD+ + H2O <=> UDP-N-acetyl-2-amino-2-deoxy-D-glucuronate + 2 NADH + 2 H+ (R00421, EC 1.1.1.136). Catalysed by UDP-N-acetyl-D-glucosamine dehydrogenase: wbpA (ACPL_5657), wecC (ACPL_5728), ACPL_7291.
UDP-2-acetamido-3-amino-2,3-dideoxy-alpha-D-glucuronate => UDP-2,3-diacetamido-2,3-dideoxy-alpha-D-glucuronate. Acetyl-CoA + UDP-2-acetamido-3-amino-2,3-dideoxy-alpha-D-glucuronate <=> CoA + UDP-2,3-diacetamido-2,3-dideoxy-alpha-D-glucuronate (R10100, EC 2.3.1.201). Catalysed by UDP-2-acetamido-3-amino-2,3-dideoxy-glucuronate N-acetyltransferase: ACPL_3130, ACPL_7742.
UDP-N-acetyl-alpha-D-glucosamine <=> UDP-N-acetyl-D-mannosamine (R00420, EC 5.1.3.14). Catalysed by UDP-N-acetylglucosamine 2-epimerase (non-hydrolysing): ACPL_8155.
D-Mannose 1-phosphate <=> GDP-mannose. GTP + D-Mannose 1-phosphate <=> Diphosphate + GDP-mannose (R00885, EC 2.7.7.13). Catalysed by mannose-1-phosphate guanylyltransferase: manC (ACPL_1044).
D-Glucose 1-phosphate <=> UDP-glucose. UTP + D-Glucose 1-phosphate <=> Diphosphate + UDP-glucose (R00289, EC 2.7.7.9). Catalysed by UTP--glucose-1-phosphate uridylyltransferase: gtaB (ACPL_7811).
N-Acetyl-alpha-D-glucosamine 1-phosphate => UDP-N-acetyl-alpha-D-glucosamine. UTP + N-Acetyl-alpha-D-glucosamine 1-phosphate <=> Diphosphate + UDP-N-acetyl-alpha-D-glucosamine (R00416, EC 2.7.7.23). Catalysed by bifunctional UDP-N-acetylglucosamine pyrophosphorylase / glucosamine-1-phosphate N-acetyltransferase: glmU (ACPL_7789).

Modules complete in this genome:
dTDP-L-Rha biosynthesis, Glc-1P => dTDP-L-Rha (M00793)
